One subsystem of iYL1228 strain model KP12782, a genome-scale metabolic model of Klebsiella pneumoniae strain KP12782: 5 reactions and 8 genes.

- Dihydroxyacetone phosphate => Methylglyoxal + Phosphate in the cytosol. Methylglyoxal synthase (EC 4.2.3.3), encoded by mgsA [KPN_00992].
- H+ + Methylglyoxal + NADPH => Acetol cytosol + NADP+ in the cytosol. Aldose reductase (methylglyoxal) (EC 1.1.1, 1.1.1.-), encoded by yeaE [KPN_01195] or yghZ [KPN_02741] or dkgB [KPN_00221] or dkgA [KPN_03432].
- H+ + Methylglyoxal + NADH => D-Lactaldehyde + NAD+ in the cytosol. D-Lactaldehyde:NAD+ 1-oxidoreductase (EC 1.1.1.78, 1.1.1.79), encoded by gldA [KPN_04241].
- Reduced glutathione + Methylglyoxal => (R)-S-Lactoylglutathione in the cytosol. Lactoylglutathione lyase (EC 4.4.1.5), encoded by gloA [KPN_01990].
- H2O + (R)-S-Lactoylglutathione => Reduced glutathione + H+ + D-Lactate in the cytosol. Hydroxyacylglutathione hydrolase (EC 3.1.2.6), encoded by gloB [KPN_00227].

Genes: yeaE, yghZ, dkgB, dkgA, gloB, gldA, gloA, mgsA

Subsystem: Methylglyoxal Metabolism